serotonin degradation in an organism or community that the file does not name
Subsystem of filtered-Reactions.tbl (DriesClose/Validation-PaRMMoSaHN), a genome-scale metabolic model of an organism or community that the file does not name. It holds 35 reactions and 10 genes.

reaction | equation | compartment | EC | gene rule | PMID
rxn00543_c0: Ethanol:NAD+ oxidoreductase | NAD + Ethanol <=> H+ + NADH + Acetaldehyde | cytosol | 1.1.1.1 | NOEMGP_11310 or NOEMGP_12045 or NOEMGP_12995 | -
rxn00763_c0: Glycerol:NAD+ oxidoreductase | NAD + Glycerol <=> H+ + NADH + D-Glyceraldehyde | cytosol | 1.1.1.1 | NOEMGP_01005 or NOEMGP_01010 or NOEMGP_06640 or NOEMGP_11310 or NOEMGP_12045 or NOEMGP_12995 | -
rxn01530_c0: Retinol:NAD+ oxidoreductase | NAD + Retinol <=> H+ + NADH + Retinal | cytosol | 1.1.1.1 | NOEMGP_11310 or NOEMGP_12045 or NOEMGP_12995 | -
rxn01564_c0: Tryptamine:oxygen oxidoreductase(deaminating)(flavin-containing) | H2O + O2 + Tryptamine => H2O2 + NH3 + Indoleacetaldehyde | cytosol | 1.4.3.4, 1.4.3.9 | NOEMGP_16525 or NOEMGP_16685 | -
rxn01710_c0: Propane-1,3-diol:NAD+ 1-oxidoreductase | H+ + NADH + Propanal <=> NAD + Optal | cytosol | 1.1.1.1 | NOEMGP_11310 or NOEMGP_12045 or NOEMGP_12995 or NOEMGP_14250 or NOEMGP_14885 | -
rxn01715_c0: Tyramine:oxygen oxidoreductase(deaminating)(flavin-containing) | H2O + O2 + Tyramine => H2O2 + NH3 + 4-Hydroxyphenylacetaldehyde | cytosol | 1.4.3.4, 1.4.3.9 | NOEMGP_16525 or NOEMGP_16685 | -
rxn02996_c0: 4-Hydroxyphenylethanol:NAD+ oxidoreductase | NAD + Tyrosol <=> H+ + NADH + 4-Hydroxyphenylacetaldehyde | cytosol | 1.1.1.1 | NOEMGP_11310 or NOEMGP_12045 or NOEMGP_12995 | -
rxn01833_c0: Aminoacetone:oxygen oxidoreductase(deaminating)(flavin-containing) | H2O + O2 + Aminoacetone => H2O2 + NH3 + 2-Oxopropanal | cytosol | 1.4.3.4, 1.4.3.9 | NOEMGP_16525 or NOEMGP_16685 | -
rxn01836_c0: 4-[(1R)-2-Amino-1-hydroxyethyl]-1,2-benzenediol:oxygen oxidoreductase(deaminating)(flavin-containing) | H2O + O2 + Arterenol => H2O2 + NH3 + 3,4-Dihydroxymandelaldehyde | cytosol | 1.4.3.4, 1.4.3.9 | NOEMGP_16525 or NOEMGP_16685 | -
rxn03333_c0: 3,4-Dihydroxyphenylethyleneglycol:NAD+ oxidoreductase | NAD + 3,4-Dihydroxyphenylethyleneglycol <=> H+ + NADH + 3,4-Dihydroxymandelaldehyde | cytosol | 1.1.1.1 | NOEMGP_11310 or NOEMGP_12045 or NOEMGP_12995 | -
rxn01902_c0: Phenylethylalcohol:NAD+ oxidoreductase | NAD + 2-phenylethanol <=> H+ + NADH + alpha-Tolualdehyde | cytosol | 1.1.1.1 | NOEMGP_11310 or NOEMGP_12045 or NOEMGP_12995 | -
rxn01903_c0: Phenethylamine:oxygen oxidoreductase (deaminating) | H2O + O2 + Phenethylamine => H2O2 + NH3 + alpha-Tolualdehyde | cytosol | 1.4.3.4, 1.4.3.9 | NOEMGP_16525 or NOEMGP_16685 | -
rxn02081_c0: 5-Hydroxytryptamine:oxygen oxidoreductase(deaminating)(flavin-containing) | H2O + O2 + Serotonin => H2O2 + NH3 + 5-Hydroxyindoleacetaldehyde | cytosol | 1.4.3.4, 1.4.3.9 | NOEMGP_16525 or NOEMGP_16685 | -
rxn02087_c0: 4-[(1R)-1-Hydroxy-2-(methylamino)ethyl]-1,2-benzenediol:oxygen oxidoreductase(deaminating)(flavin-containing) | H2O + O2 + L-Adrenaline => H2O2 + 3,4-Dihydroxymandelaldehyde + Methanamine | cytosol | 1.4.3.4, 1.4.3.9 | NOEMGP_16525 or NOEMGP_16685 | -
rxn02826_c0: N-Acetylputrescine:oxygen oxidoreductase(deaminating)(flavin-containing) | H2O + O2 + N-Acetylputrescine => H2O2 + NH3 + N4-Acetylaminobutanal | cytosol | 1.4.3.4, 1.4.3.9 | NOEMGP_16525 or NOEMGP_16685 | -
rxn02993_c0: 4-(2-Aminoethyl)-1,2-benzenediol:oxygen oxidoreductase(deaminating)(flavin-containing) | H2O + O2 + Dopamine => H2O2 + NH3 + Protocatechuatealdehyde | cytosol | 1.4.3.4, 1.4.3.9 | NOEMGP_16525 or NOEMGP_16685 | -
rxn03195_c0: N-Methylhistamine:oxygen oxidoreductase (deaminating) (copper-containing) | H2O + O2 + 3-Methylhistamine => H2O2 + NH3 + Methylimidazoleacetaldehyde | cytosol | 1.4.3.4, 1.4.3.9 | NOEMGP_16525 or NOEMGP_16685 | -
rxn03282_c0: rxn03282 | NAD + 5beta-Cholestane-3alpha,7alpha,26-triol <=> H+ + NADH + 3alpha,7alpha-Dihydroxy-5beta-cholestan-26-al | cytosol | 1.1.1.1 | NOEMGP_11310 or NOEMGP_12045 or NOEMGP_12995 | -
rxn03342_c0: 3-Methoxytyramine:oxygen oxidoreductase (deaminating) (copper-containing) | H2O + O2 + 3-Methoxytyramine => H2O2 + NH3 + 3-Methoxy-4-hydroxyphenylacetaldehyde | cytosol | 1.4.3.4, 1.4.3.9 | NOEMGP_16525 or NOEMGP_16685 | -
rxn03345_c0: L-Normetanephrine:oxygen oxidoreductase (deaminating) (copper-containing) | H2O + O2 + L-Normetanephrine => H2O2 + NH3 + 3-Methoxy-4-hydroxyphenylglycolaldehyde | cytosol | 1.4.3.4, 1.4.3.9 | NOEMGP_16525 or NOEMGP_16685 | -
rxn03346_c0: L-Metanephrine:oxygen oxidoreductase (deaminating) (flavin-containing) | H2O + O2 + L-Metanephrine => H2O2 + Methanamine + 3-Methoxy-4-hydroxyphenylglycolaldehyde | cytosol | 1.4.3.4, 1.4.3.9 | NOEMGP_16525 or NOEMGP_16685 | -
rxn03358_c0: 3-Hydroxykynurenamine:oxygen oxidoreductase(deaminating)(flavin-containing) | O2 + 3-Hydroxykynurenamine => H2O2 + NH3 + Quinoline-4,8-diol | cytosol | 1.4.3.4, 1.4.3.9 | NOEMGP_16525 or NOEMGP_16685 | -
rxn03359_c0: 5-Hydroxykynurenamine:oxygen oxidoreductase(deaminating)(flavin-containing) | O2 + 5-Hydroxykynurenamine => H2O2 + NH3 + Quinoline-4,6-diol | cytosol | 1.4.3.4, 1.4.3.9 | NOEMGP_16525 or NOEMGP_16685 | -
rxn03955_c0: 3-Methylbutanol:NAD(P) oxidoreductase | NAD + Isoamyl alcohol <=> H+ + NADH + 3-Methylbutanal | cytosol | 1.1.1.1 | NOEMGP_11310 or NOEMGP_12045 or NOEMGP_12995 | -
rxn04726_c0: 1-hydroxymethylnaphthalene:NAD+ oxidoreductase | NAD + 1-Naphthalenemethanol <=> H+ + NADH + 1-Naphthaldehyde | cytosol | 1.1.1.1 | NOEMGP_11310 or NOEMGP_12045 or NOEMGP_12995 | -
rxn04736_c0: (2-naphthyl)methanol:NAD+ oxidoreductase | NAD + (2-Naphthyl)methanol <=> H+ + NADH + 2-Naphthaldehyde | cytosol | 1.1.1.1 | NOEMGP_11310 or NOEMGP_12045 or NOEMGP_12995 | -
rxn04908_c0: Trichloroethanol:NAD+ oxidoreductase | H+ + NADH + Chloral hydrate => H2O + NAD + Trichloroethanol | cytosol | 1.1.1.1 | NOEMGP_11310 or NOEMGP_12045 or NOEMGP_12995 | -
rxn11809_c0: alcophosphamide:NAD+ oxidoreductase | H+ + NADH + Aldophosphamide <=> NAD + Alcophosphamide | cytosol | 1.1.1.1 | NOEMGP_11310 or NOEMGP_12045 or NOEMGP_12995 | -
rxn11834_c0: 2-phenyl-1,3-propanediol monocarbamate:NAD+ oxidoreductase | NAD + 2-Phenyl-1,3-propanediol monocarbamate <=> H+ + NADH + 3-Carbamoyl-2-phenylpropionaldehyde | cytosol | 1.1.1.1 | NOEMGP_11310 or NOEMGP_12045 or NOEMGP_12995 | -
rxn11838_c0: 4-hydroxy-5-phenyltetrahydro-1,3-oxazin-2-one:NAD+ oxidoreductase | NAD + 4-Hydroxy-5-phenyltetrahydro-1,3-oxazin-2-one <=> H+ + NADH + 5-Phenyl-1,3-oxazinane-2,4-dione | cytosol | 1.1.1.1 | NOEMGP_11310 or NOEMGP_12045 or NOEMGP_12995 | -
rxn11875_c0: didemethylcitalopram:oxygen oxidoreductase(deaminating)(flavin-containing) | H2O + O2 + Didemethylcitalopram => H2O2 + NH3 + Citalopram aldehyde | cytosol | 1.4.3.4, 1.4.3.9 | NOEMGP_16525 or NOEMGP_16685 | -
rxn12038_c0: Citalopram:oxygen oxidoreductase(deaminating)(flavin-containing) | H2O + O2 + Citalopram => H2O2 + Citalopram aldehyde + (CH3)2NH | cytosol | 1.4.3.4, 1.4.3.9 | NOEMGP_16525 or NOEMGP_16685 | -
rxn12039_c0: Demethylcitalopram:oxygen oxidoreductase(deaminating)(flavin-containing) | H2O + O2 + Demethylcitalopram => H2O2 + Methanamine + Citalopram aldehyde | cytosol | 1.4.3.4, 1.4.3.9 | NOEMGP_16525 or NOEMGP_16685 | -
rxn14054_c0: trans-3-Chloro-2-propene-1-ol:NAD+ oxidoreductase | NAD + trans-3-Chloro-2-propene-1-ol <=> H+ + NADH + 3-Chloroallyl aldehyde | cytosol | 1.1.1.1 | NOEMGP_11310 or NOEMGP_12045 or NOEMGP_12995 | -
rxn14089_c0: cis-3-Chloro-2-propene-1-ol:NAD+ oxidoreductase | NAD + cis-3-Chloro-2-propene-1-ol <=> H+ + NADH + cis-3-Chloroallyl aldehyde | cytosol | 1.1.1.1 | NOEMGP_11310 or NOEMGP_12045 or NOEMGP_12995 | -